21025 (SBRG/Pseudomonas_putida_GEMs): Alternate Carbon and Nitrogen source, Dipeptide Metabolism
Organism: an organism or community that the file does not name
14 reactions and 3 genes.
The model file names no subsystems; reactions are grouped by the subsystem or pathway that their identifiers have in BiGG, VMH, KEGG or MetaCyc, so a group may be only a fragment of its pathway.

- 5-Amino-2-oxopentanoate ⇌ 1-Pyrroline-2-carboxylate + H2O + H+ in the cytosol. 1 Pyrroline 2 carboxylate cyclation, encoded by PP_s0001.
- L alaninylhistidine + H2O → L-Alanine + L-Histidine in the cytosol. aminopeptidase Ala His (EC 3.4.11.2), encoded by PP_0980 or PP_2017.
- L alaninylleucine + H2O → L-Alanine + L-Leucine in the cytosol. aminopeptidase Ala Leu (EC 3.4.11.2), encoded by PP_0980 or PP_2017.
- L alaninylthreonine + H2O → L-Alanine + L-Threonine in the cytosol. aminopeptidase Ala Thr (EC 3.4.11.2), encoded by PP_0980 or PP_2017.
- L alaninyltryptophan + H2O → L-Alanine + L-Tryptophan in the cytosol. aminopeptidase Ala Trp (EC 3.4.11.2), encoded by PP_0980 or PP_2017.
- Glycylglycine + H2O → 2 Glycine in the cytosol. aminopeptidase Gly Gly (EC 3.4.11.2), encoded by PP_0980 or PP_2017.
- L glycinylglutamine + H2O → L-Glutamine + Glycine in the cytosol. aminopeptidase Gly Gln (EC 3.4.11.2), encoded by PP_0980 or PP_2017.
- L glycinylglutamate + H2O → L-Glutamate + Glycine in the cytosol. aminopeptidase Gly Glu (EC 3.4.11.2), encoded by PP_0980 or PP_2017.
- L Glycinylmethionine + H2O → Glycine + L-Methionine in the cytosol. aminopeptidase Gly Met (EC 3.4.11.2), encoded by PP_0980 or PP_2017.
- Glycylphenylalanine + H2O → Glycine + L-Phenylalanine in the cytosol. aminopeptidase Gly Phe (EC 3.4.11.2), encoded by PP_2017 or PP_0980.
- L glycinylserine + H2O → Glycine + L-Serine in the cytosol. aminopeptidase Gly Ser (EC 3.4.11.2), encoded by PP_0980 or PP_2017.
- H2O + L histidinylglycine → Glycine + L-Histidine in the cytosol. aminopeptidase His Gly (EC 3.4.11.2), encoded by PP_0980 or PP_2017.
- H2O + L histidinylhistidine → 2 L-Histidine in the cytosol. aminopeptidase His His (EC 3.4.11.2), encoded by PP_0980 or PP_2017.
- H2O + Leucylleucine → 2 L-Leucine in the cytosol. aminopeptidase LeuLeu (EC 3.4.11.2), encoded by PP_0980 or PP_2017.

Genes: PP_s0001, PP_0980, PP_2017